GCA_013304445.1 (dienerlab/2026_strain_course): acetylene degradation
Organism: an organism or community that the file does not name
23 reactions and 5 genes.

reaction | equation | compartment | EC | gene rule | PMID
rxn00225_c0: ATP:acetate phosphotransferase | ATP + Acetate <-> ADP + Acetylphosphate | cytosol | 2.7.2.1 | JAAITA010000012_1_72 | -
rxn00173_c0: acetyl-CoA:phosphate acetyltransferase | Phosphate + Acetyl-CoA <-> CoA + Acetylphosphate | cytosol | 2.3.1.8 | - | -
rxn00543_c0: Ethanol:NAD+ oxidoreductase | NAD + Ethanol <-> H+ + NADH + Acetaldehyde | cytosol | 1.1.1.1 | JAAITA010000002_1_121 or JAAITA010000003_1_87 or JAAITA010000025_1_12 | -
rxn00171_c0: acetaldehyde:NAD+ oxidoreductase (CoA-acetylating) | NAD + CoA + Acetaldehyde <-> H+ + Acetyl-CoA + NADH | cytosol | 1.2.1.10 | JAAITA010000025_1_12 | -
rxn00763_c0: Glycerol:NAD+ oxidoreductase | NAD + Glycerol <-> H+ + NADH + D-Glyceraldehyde | cytosol | 1.1.1.1 | JAAITA010000002_1_121 or JAAITA010000003_1_87 or JAAITA010000012_1_16 or JAAITA010000025_1_12 | -
rxn00869_c0: butanal:NAD+ oxidoreductase (CoA-acylating) | NAD + CoA + Butanal <-> H+ + NADH + Butyryl-CoA | cytosol | 1.2.1.57 | JAAITA010000025_1_12 | -
rxn00985_c0: ATP:propanoate phosphotransferase | ATP + Propionate <-> ADP + Propionyl phosphate | cytosol | 2.7.2.15, 2.7.2.1 | JAAITA010000012_1_72 | -
rxn01530_c0: Retinol:NAD+ oxidoreductase | NAD + Retinol <-> H+ + NADH + Retinal | cytosol | 1.1.1.1 | JAAITA010000002_1_121 or JAAITA010000003_1_87 or JAAITA010000025_1_12 | -
rxn01608_c0: (R)-Mevalonate:NAD+ oxidoreductase | NADH + Mevaldate -> NAD + Mevalonic acid | cytosol | 1.1.1.1 | JAAITA010000002_1_121 or JAAITA010000003_1_87 or JAAITA010000025_1_12 | -
rxn01710_c0: Propane-1,3-diol:NAD+ 1-oxidoreductase | H+ + NADH + Propanal <-> NAD + Optal | cytosol | 1.1.1.1 | JAAITA010000002_1_121 or JAAITA010000003_1_87 or JAAITA010000025_1_12 | -
rxn01902_c0: Phenylethylalcohol:NAD+ oxidoreductase | NAD + 2-phenylethanol <-> H+ + NADH + alpha-Tolualdehyde | cytosol | 1.1.1.1 | JAAITA010000002_1_121 or JAAITA010000003_1_87 or JAAITA010000025_1_12 | -
rxn02996_c0: 4-Hydroxyphenylethanol:NAD+ oxidoreductase | NAD + Tyrosol <-> H+ + NADH + 4-Hydroxyphenylacetaldehyde | cytosol | 1.1.1.1 | JAAITA010000002_1_121 or JAAITA010000003_1_87 or JAAITA010000025_1_12 | -
rxn03282_c0: rxn03282 | NAD + 5beta-Cholestane-3alpha,7alpha,26-triol <-> H+ + NADH + 3alpha,7alpha-Dihydroxy-5beta-cholestan-26-al | cytosol | 1.1.1.1 | JAAITA010000002_1_121 or JAAITA010000003_1_87 or JAAITA010000025_1_12 | -
rxn03333_c0: 3,4-Dihydroxyphenylethyleneglycol:NAD+ oxidoreductase | NAD + 3,4-Dihydroxyphenylethyleneglycol <-> H+ + NADH + 3,4-Dihydroxymandelaldehyde | cytosol | 1.1.1.1 | JAAITA010000002_1_121 or JAAITA010000003_1_87 or JAAITA010000025_1_12 | -
rxn03955_c0: 3-Methylbutanol:NAD(P) oxidoreductase | NAD + Isoamyl alcohol <-> H+ + NADH + 3-Methylbutanal | cytosol | 1.1.1.1 | JAAITA010000002_1_121 or JAAITA010000003_1_87 or JAAITA010000025_1_12 | -
rxn04726_c0: 1-hydroxymethylnaphthalene:NAD+ oxidoreductase | NAD + 1-Naphthalenemethanol <-> H+ + NADH + 1-Naphthaldehyde | cytosol | 1.1.1.1 | JAAITA010000002_1_121 or JAAITA010000003_1_87 or JAAITA010000025_1_12 | -
rxn04736_c0: (2-naphthyl)methanol:NAD+ oxidoreductase | NAD + (2-Naphthyl)methanol <-> H+ + NADH + 2-Naphthaldehyde | cytosol | 1.1.1.1 | JAAITA010000002_1_121 or JAAITA010000003_1_87 or JAAITA010000025_1_12 | -
rxn04908_c0: Trichloroethanol:NAD+ oxidoreductase | H+ + NADH + Chloral hydrate -> H2O + NAD + Trichloroethanol | cytosol | 1.1.1.1 | JAAITA010000002_1_121 or JAAITA010000003_1_87 or JAAITA010000025_1_12 | -
rxn11809_c0: alcophosphamide:NAD+ oxidoreductase | H+ + NADH + Aldophosphamide <-> NAD + Alcophosphamide | cytosol | 1.1.1.1 | JAAITA010000002_1_121 or JAAITA010000003_1_87 or JAAITA010000025_1_12 | -
rxn11834_c0: 2-phenyl-1,3-propanediol monocarbamate:NAD+ oxidoreductase | NAD + 2-Phenyl-1,3-propanediol monocarbamate <-> H+ + NADH + 3-Carbamoyl-2-phenylpropionaldehyde | cytosol | 1.1.1.1 | JAAITA010000002_1_121 or JAAITA010000003_1_87 or JAAITA010000025_1_12 | -
rxn11838_c0: 4-hydroxy-5-phenyltetrahydro-1,3-oxazin-2-one:NAD+ oxidoreductase | NAD + 4-Hydroxy-5-phenyltetrahydro-1,3-oxazin-2-one <-> H+ + NADH + 5-Phenyl-1,3-oxazinane-2,4-dione | cytosol | 1.1.1.1 | JAAITA010000002_1_121 or JAAITA010000003_1_87 or JAAITA010000025_1_12 | -
rxn14054_c0: trans-3-Chloro-2-propene-1-ol:NAD+ oxidoreductase | NAD + trans-3-Chloro-2-propene-1-ol <-> H+ + NADH + 3-Chloroallyl aldehyde | cytosol | 1.1.1.1 | JAAITA010000002_1_121 or JAAITA010000003_1_87 or JAAITA010000025_1_12 | -
rxn14089_c0: cis-3-Chloro-2-propene-1-ol:NAD+ oxidoreductase | NAD + cis-3-Chloro-2-propene-1-ol <-> H+ + NADH + cis-3-Chloroallyl aldehyde | cytosol | 1.1.1.1 | JAAITA010000002_1_121 or JAAITA010000003_1_87 or JAAITA010000025_1_12 | -